CDP-diacylglycerol biosynthesis III in Edwardsiella ictaluri
Subsystem of Edwardsiella_ictaluri_Metacyc (JunGeng/Microbiota-D3), a genome-scale metabolic model of Edwardsiella ictaluri. It holds 4 reactions and 4 genes.

reaction | equation | compartment | EC | gene rule | PMID
glycerol-3-phosphate dehydrogenase | glycerone phosphate + NADH-P-OR-NOP + H+ → sn-glycerol 3-phosphate + NAD(P)+ | system | 1.1.1.94 | gpsA | -
phosphate acyltransferase | Acyl-[acyl-carrier protein] + phosphate ⇌ Acyl carrier protein + Acyl-Phosphates | system | - | plsX | -
1-acylglycerol-3-phosphate acyltransferase;lysophosphatidate acyltransferase;acyl-[acp]:1-acyl-sn-glycerol-3-phosphate 2-O-acyltransferase;1-acyl-sn-gylcerol-3-phosphate acyl transferase | Acyl-[acyl-carrier protein] + ACYL-SN-GLYCEROL-3P → Acyl carrier protein + 1-acyl-2-hexadecenoyl-sn-glycero-3-phosphate | system | 2.3.1.51 | DB741_RS00930 | -
phosphatidate cytidylyltransferase;CTP:phosphatidate cytidyltransferase;CDP-diacylglycerol synthase | CTP + 1-acyl-2-hexadecenoyl-sn-glycero-3-phosphate + H+ → CDP-DAG + diphosphate | system | 2.7.7.41 | cdsA | -

Genes: gpsA, cdsA, plsX, DB741_RS00930